# Cardiolipin Biosynthesis CL(14:0/23:0/23:0/a-25:0) (SMP0299558)

Organism: Mus musculus
Category: Metabolite Pathway / Metabolic

## Summary
Cardiolipin (CL) is an important component of the inner mitochondrial membrane where it constitutes about 20% of the total lipid composition. It is essential for the optimal function of numerous enzymes that are involved in mitochondrial energy metabolism (Wikipedia). Cardiolipin biosynthesis occurs mainly in the mitochondria, but there also exists an alternative synthesis route for CDP-diacylglycerol that takes place in the endoplasmic reticulum. This second route may supplement this pathway. All membrane-localized enzymes are coloured dark green in the image. First, dihydroxyacetone phosphate (or glycerone phosphate) from glycolysis is used by the cytosolic enzyme glycerol-3-phosphate dehydrogenase [NAD(+)] to synthesize sn-glycerol 3-phosphate. Second, the mitochondrial outer membrane enzyme glycerol-3-phosphate acyltransferase esterifies an acyl-group to the sn-1 position of sn-glycerol 3-phosphate to form 1-acyl-sn-glycerol 3-phosphate (lysophosphatidic acid or LPA). Third, the enzyme 1-acyl-sn-glycerol-3-phosphate acyltransferase converts LPA into phosphatidic acid (PA or 1,2-diacyl-sn-glycerol 3-phosphate) by esterifying an acyl-group to the sn-2 position of the glycerol backbone. PA is then transferred to the inner mitochondrial membrane to continue cardiolipin synthesis. Fourth, magnesium-dependent phosphatidate cytidylyltransferase catalyzes the conversion of PA into CDP-diacylglycerol. Fifth, CDP-diacylglycerol--glycerol-3-phosphate 3-phosphatidyltransferase synthesizes phosphatidylglycerophosphate (PGP). Sixth, phosphatidylglycerophosphatase and protein-tyrosine phosphatase dephosphorylates PGP to form phosphatidylglycerol (PG). Last, cardiolipin synthase catalyzes the synthesis of cardiolipin by transferring a phosphatidyl group from a second CDP-diacylglycerol to PG. It requires a divalent metal cation cofactor.

## References
PMID 3027100, PMID 3755721, PMID 3015943, PMID 1721057, PMID 16682971, PMID 16141072